Galactose metabolism in an organism or community that the file does not name
Subsystem of NP_bin_29_pep (JianfengLiu1/Biohydrogen_GEMs_iMeta), a genome-scale metabolic model of an organism or community that the file does not name. It holds 3 reactions and 2 genes.
The model file names no subsystems; reactions are grouped by the subsystem or pathway that their identifiers have in BiGG, VMH, KEGG or MetaCyc, so a group may be only a fragment of its pathway.

- CTP + D-Tagatose 6-phosphate -> CDP + H+ + D-Tagatose 1,6-biphosphate in the cytosol. CT6PT, encoded by NP_bin_29_GM000777.
- Alpha-D-Galactose 1-phosphate + H+ + UTP <-> Diphosphate + UDPgalactose in the cytosol. Galactose 1 phosphate uridylyltransferase (EC 2.7.7.10, 2.7.7.64), encoded by NP_bin_29_GM000796.
- D-Tagatose 6-phosphate + UTP -> H+ + D-Tagatose 1,6-biphosphate + UDP in the cytosol. UT6PT, encoded by NP_bin_29_GM000777.

Genes: NP_bin_29_GM000777, NP_bin_29_GM000796